One subsystem of AGORA 1.03 Clostridium bartlettii DSM 16795, a genome-scale metabolic model of Clostridium bartlettii DSM 16795: 33 reactions and 21 genes.

- ATP + Cobinamide + H+ <=> Adenosyl cobinamide + triphosphate(5-) in the cytosol. Cobinamide adenyltransferase (EC 2.5.1.17), encoded by 445973.7.peg.1736.
- Adenosyl cobinamide + ATP => Adenosyl cobinamide phosphate + ADP + H+ in the cytosol. Adenosyl cobinamide kinase (EC 2.7.1.156), encoded by 445973.7.peg.1319.
- Adenosyl cobinamide phosphate + GTP + H+ => Adenosine-GDP-cobinamide + Diphosphate in the cytosol. Adenosyl cobinamide phosphate guanyltransferase (EC 2.7.7.62), encoded by 445973.7.peg.1319.
- Adenosine-GDP-cobinamide + N1-(alpha-D-ribosyl)-5,6-dimethylbenzimidazole => Adenosylcobalamin + GMP + H+ in the cytosol. Adenosylcobalamin 5-phosphate synthase (EC 2.7.8.26), encoded by 445973.7.peg.1318.
- ATP + Cob(I)alamin + H+ <=> Adenosylcobalamin + triphosphate(5-) in the cytosol. cob(I)alamin adenosyltransferase (EC 2.5.1.17), encoded by 445973.7.peg.1736.
- Adenosyl cobinamide + GTP => Adenosyl cobinamide phosphate + GDP + H+ in the cytosol. Adenosyl cobinamide kinase (GTP), encoded by 445973.7.peg.1319.
- ATP + L-threonine => ADP + H+ + L-Threonine O-3-phosphate in the cytosol. L threonine kinase (EC 2.7.1.177), encoded by 445973.7.peg.1312.
- H+ + L-Threonine O-3-phosphate => D-1-Aminopropan-2-ol O-phosphate + CO2 in the cytosol. threonine-phosphate decarboxylase, encoded by 445973.7.peg.1313 or 445973.7.peg.2708.
- adenosyl-cobyric acid + D-1-Aminopropan-2-ol O-phosphate + ATP => Adenosyl cobinamide phosphate + ADP + H+ + phosphate in the cytosol. adenosylcobinamide-phosphate synthase (EC 6.3.1.10), encoded by 445973.7.peg.1314.
- S-Adenosyl-L-methionine + Precorrin 3B => S-Adenosyl-L-homocysteine + 3 H+ + Precorrin 4 in the cytosol. precorrin-3B C17-methyltransferase (EC 2.1.1.131), encoded by 445973.7.peg.1305.
- S-Adenosyl-L-methionine + Precorrin 4 => S-Adenosyl-L-homocysteine + H+ + Precorrin 5 in the cytosol. precorrin-4 C11-methyltransferase (EC 2.1.1.133), encoded by 445973.7.peg.1307.
- H+ + NADPH + Precorrin 6A => NADP+ + Precorrin 6B in the cytosol. precorrin-6A reductase (EC 1.3.1.54), encoded by 445973.7.peg.1304.
- 2 S-Adenosyl-L-methionine + Precorrin 6B => 2 S-Adenosyl-L-homocysteine + CO2 + 2 H+ + Precorrin 8 in the cytosol. precorrin-6Y C5,15-methyltransferase (decarboxylating) (EC 2.1.1.132), encoded by 445973.7.peg.1308 and 445973.7.peg.1309.
- H+ + Precorrin 8 => Hydrogenobyrinate in the cytosol. precorrin-8X methylmutase (EC 5.4.99.61), encoded by 445973.7.peg.1311.
- 2 ATP + 2 L-glutamine + H2O + Hydrogenobyrinate => 2 ADP + 2 L-glutamate(1-) + H+ + Hydrogenobyrinate a,c diamide + Diphosphate in the cytosol. Hydrogenobyrinate  <=> Hydrogenobyrinate a,c diamide, encoded by 445973.7.peg.1315.
- N1-(5-Phospho-alpha-D-ribosyl)-5,6-dimethylbenzimidazole + H2O => phosphate + N1-(alpha-D-ribosyl)-5,6-dimethylbenzimidazole in the cytosol. alpha-ribazole 5-phosphate phosphatase (EC 3.1.3.73), encoded by 445973.7.peg.1317.
- 2 S-Adenosyl-L-methionine + Uroporphyrinogen III => 2 S-Adenosyl-L-homocysteine + dihydrosirohydrochlorin + H+ in the cytosol. uroporphyrinogen methyltransferase (EC 2.1.1.107), encoded by 445973.7.peg.1300.
- S-Adenosyl-L-methionine + dihydrosirohydrochlorin => S-Adenosyl-L-homocysteine + H+ + Precorrin 3 A in the cytosol. precorrin-2 C20-methyltransferase (EC 2.1.1.130), encoded by 445973.7.peg.1302.
- Co2+ + dihydrosirohydrochlorin => cobalt-precorrin 2 + 3 H+ in the cytosol. sirohydrochlorin cobaltochelatase (EC 4.99.1.3), encoded by 445973.7.peg.1303.
- S-Adenosyl-L-methionine + cobalt-precorrin 2 => S-Adenosyl-L-homocysteine + cobalt-precorrin 3 + H+ in the cytosol. precorrin-2 C20-methyltransferase (EC 2.1.1.151), encoded by 445973.7.peg.1302.
- S-Adenosyl-L-methionine + cobalt-precorrin 3 => S-Adenosyl-L-homocysteine + cobalt-precorrin 4 in the cytosol. precorrin-3B C17-methyltransferase (EC 2.1.1.131), encoded by 445973.7.peg.1305.
- S-Adenosyl-L-methionine + cobalt-precorrin 4 => S-Adenosyl-L-homocysteine + cobalt-precorrin 5 + H+ in the cytosol. precorrin-4 C11-methyltransferase (EC 2.1.1.133), encoded by 445973.7.peg.1307.
- S-Adenosyl-L-methionine + cobalt-precorrin 5 + H2O => acetaldehyde + S-Adenosyl-L-homocysteine + cobalt-precorrin 6 + H+ in the cytosol. precorrin-5 C1-methyltransferase (EC 2.1.1.-), encoded by 445973.7.peg.1310.
- cobalt-precorrin 6 + H+ + NADPH => cobalt-dihydro-precorrin 6 + NADP+ in the cytosol. precorrin-6A reductase (EC 1.3.1.54), encoded by 445973.7.peg.1304.
- 2 S-Adenosyl-L-methionine + cobalt-dihydro-precorrin 6 => 2 S-Adenosyl-L-homocysteine + CO2 + cobalt-precorrin 8 + H+ in the cytosol. precorrin-6Y C5,15-methyltransferase (decarboxylating) (EC 2.1.1.132), encoded by 445973.7.peg.1309.
- cobalt-precorrin 8 <=> Cobyrinate in the cytosol. precorrin-8X methylmutase (EC 5.4.99.60), encoded by 445973.7.peg.1311.
- 2 ATP + Cobyrinate + 2 L-glutamine + H2O => 2 ADP + Cob(II)yrinate a,c diamide + 2 L-glutamate(1-) + H+ + Diphosphate in the cytosol. Cob(II)yrinate a,c-diamide synthase (glutamine-hydrolysing), encoded by 445973.7.peg.1315.
- 2 Cob(II)yrinate a,c diamide + NADH => 2 Cob(I)yrinate a,c diamide + H+ + NAD+ in the cytosol. cob(II)yrinic acid a,c-diamide reductase, encoded by 445973.7.peg.1315.
- ATP + Cob(I)yrinate a,c diamide + H+ => Adenosyl cobyrinate diamide + triphosphate(5-) in the cytosol. cob(I)yrinic acid a,c-diamide adenosyltransferase (EC 2.5.1.17), encoded by 445973.7.peg.1736.
- Adenosyl cobyrinate diamide + 4 ATP + 4 L-glutamine + 4 H2O => adenosyl-cobyric acid + 4 ADP + 4 L-glutamate(1-) + 4 H+ + 4 phosphate in the cytosol. adenosylcobyric acid synthase (glutamine-hydrolysing) (EC 6.3.5.10), encoded by 445973.7.peg.1316.
- adenosyl-cobyric acid + 1-Aminopropan-2-ol + ATP => Adenosyl cobinamide + ADP + H+ + phosphate in the cytosol. adenosylcobinamide-phosphate synthase (EC 6.3.1.10), encoded by 445973.7.peg.1314.
- dihydrosirohydrochlorin + NAD+ => H+ + NADH + sirohydrochlorin in the cytosol. sirohydrochlorin dehydrogenase (NAD) (EC 1.3.1.76), encoded by 445973.7.peg.1296 and 445973.7.peg.1300.
- Co2+ + sirohydrochlorin => cobalt-precorrin 2 + H+ in the cytosol. sirohydrochlorin cobaltochelatase, irreversible, encoded by 445973.7.peg.1303.

Genes: 445973.7.peg.1319, 445973.7.peg.1314, 445973.7.peg.1316, 445973.7.peg.1318, 445973.7.peg.1736, 445973.7.peg.1302, 445973.7.peg.1305, 445973.7.peg.1307, 445973.7.peg.1310, 445973.7.peg.1309, 445973.7.peg.1304, 445973.7.peg.1311, 445973.7.peg.1315, 445973.7.peg.1312, 445973.7.peg.1308, 445973.7.peg.1317, 445973.7.peg.1303, 445973.7.peg.1296, 445973.7.peg.1300, 445973.7.peg.1313, 445973.7.peg.2708

Subsystem: Vitamin B12 metabolism